Glycine, serine and threonine metabolism in Yarrowia lipolytica CLIB122
Subsystem of matlab_r5 (LabFisUFV/lista-GEM), a genome-scale metabolic model of Yarrowia lipolytica CLIB122. It holds 42 reactions and 33 genes.

- H2O + 4-(phosphonooxy)-L-threonine → phosphate + 4-hydroxy-L-threonine in the cytoplasm. 4-hydroxy-L-threonine synthase (EC 4.2.3.1), encoded by YALI0F23221g. Reaction included due to bidirectional BLAST with S. cerevisiae gene, added by getModelFromHomology
- ATP + L-aspartate → 4-phospho-L-aspartate + ADP in the cytoplasm. aspartate kinase (EC 2.7.2.4), encoded by YALI0D11704g. Reaction included due to orthology and bidirectional BLAST with S. cerevisiae gene, added by getModelFromHomology
- 4-phospho-L-aspartate + H+ + NADPH → L-aspartate 4-semialdehyde + NADP(+) + phosphate in the cytoplasm. aspartate-semialdehyde dehydrogenase (EC 1.2.1.11), encoded by YALI0D13596g. Reaction included due to orthology and bidirectional BLAST with S. cerevisiae gene, added by getModelFromHomology
- H+ + L-aspartate 4-semialdehyde + NADH → L-homoserine + NAD in the cytoplasm. homoserine dehydrogenase (NADH) (EC 1.1.1.3), encoded by YALI0D01089g. Reaction included due to orthology and bidirectional BLAST with S. cerevisiae gene, added by getModelFromHomology
- ATP + L-homoserine → ADP + H+ + O-phospho-L-homoserine in the cytoplasm. homoserine kinase (EC 2.7.1.39), encoded by YALI0F13453g. Reaction included due to orthology and bidirectional BLAST with S. cerevisiae gene, added by getModelFromHomology
- H2O + O-phospho-L-homoserine → L-threonine + phosphate in the cytoplasm. threonine synthase (EC 4.2.3.1), encoded by YALI0F23221g. Reaction included due to bidirectional BLAST with S. cerevisiae gene, added by getModelFromHomology
- L-threonine → 2-oxobutanoate + ammonium in the cytoplasm. L-threonine deaminase (EC 4.3.1.17, 4.3.1.19), encoded by YALI0E10307g. Reaction included due to bidirectional BLAST with S. cerevisiae gene, added by getModelFromHomology
- L-threonine → acetaldehyde + L-glycine in the cytoplasm. threonine aldolase (EC 4.1.2.48), encoded by YALI0A21417g. Reaction included due to orthology and bidirectional BLAST with S. cerevisiae gene, added by getModelFromHomology
- L-serine + THF ⇌ 5,10-methylenetetrahydrofolate + H2O + L-glycine in the cytoplasm. glycine hydroxymethyltransferase (EC 2.1.2.1), encoded by YALI0D22484g or YALI0E16346g.
- glyoxylate + L-serine ⇌ L-glycine + hydroxypyruvate in the cytoplasm. L-Serine:glyoxylate aminotransferase (EC 2.6.1.45), encoded by YALI0E16643g. Reaction included from KEGG
- L-serine + pyruvate ⇌ L-alanine + hydroxypyruvate in the cytoplasm. L-Serine:pyruvate aminotransferase (EC 2.6.1.51), encoded by YALI0E16643g. Reaction included from KEGG
- glyoxylate + L-alanine → L-glycine + pyruvate in the cytoplasm. alanine glyoxylate aminotransferase (EC 2.6.1.44), encoded by YALI0E16643g. Reaction included due to bidirectional BLAST with S. cerevisiae gene, added by getModelFromHomology
- H+ + L-aspartate 4-semialdehyde + NADPH → L-homoserine + NADP(+) in the cytoplasm. homoserine dehydrogenase (NADP) (EC 1.1.1.3), encoded by YALI0D01089g. Reaction included due to orthology and bidirectional BLAST with S. cerevisiae gene, added by getModelFromHomology
- L-allothreonine + NADP(+) ⇌ H+ + L-2-amino-3-oxobutanoate + NADPH in the cytoplasm. L-allo-threonine dehydrogenase (EC 1.1.1.381), encoded by YALI0C07414g. Reaction included due to orthology and bidirectional BLAST with S. cerevisiae gene, added by getModelFromHomology
- L-serine + NADP(+) → H+ + L-alpha-formylglycine + NADPH in the cytoplasm. L-serine dehydrogenase (EC 1.1.1.381), encoded by YALI0C07414g. Reaction included due to orthology and bidirectional BLAST with S. cerevisiae gene, added by getModelFromHomology
- 1,3-bisphospho-D-glycerate ⇌ 2,3-bisphospho-D-glyceric acid + H+ in the cytoplasm. diphosphoglyceromutase (EC 5.4.2.11), encoded by YALI0B02728g. Reaction included due to orthology and bidirectional BLAST with S. cerevisiae gene, added by getModelFromHomology
- L-serine + THF ⇌ 5,10-methylenetetrahydrofolate + H2O + L-glycine in the mitochondrion. glycine hydroxymethyltransferase (EC 2.1.2.1), encoded by YALI0D22484g or YALI0E16346g.
- H+ + L-glycine + succinyl-CoA → 5-aminolevulinate + carbon dioxide + coenzyme A in the mitochondrion. 5-aminolevulinate synthase (EC 2.3.1.37), encoded by YALI0C06083g. Reaction included due to orthology and bidirectional BLAST with S. cerevisiae gene, added by getModelFromHomology
- L-glycine + NAD + THF → 5,10-methylenetetrahydrofolate + ammonium + carbon dioxide + NADH in the mitochondrion. glycine cleavage system (EC 1.4.4.2, 1.8.1.4, 2.1.2.10), encoded by YALI0E00242g and YALI0F02849g and YALI0D20768g and YALI0A09856g. Reaction included due to orthology and bidirectional BLAST with S. cerevisiae gene, added by getModelFromHomology, manual curated grRules
- H+ + L-glycine + lipoamide → carbon dioxide + S(8)-aminomethyldihydrolipoamide in the mitochondrion. glycine-cleavage complex (lipoamide) (EC 1.4.4.2, 1.8.1.4, 2.1.2.10), encoded by YALI0E00242g and YALI0F02849g and YALI0D20768g and YALI0A09856g. Reaction included due to orthology and bidirectional BLAST with S. cerevisiae gene, added by getModelFromHomology, manual curated grRules
- S(8)-aminomethyldihydrolipoamide + THF → 5,10-methylenetetrahydrofolate + ammonium + dihydrolipoamide in the mitochondrion. glycine-cleavage system (lipoamide) (EC 1.4.4.2, 1.8.1.4, 2.1.2.10), encoded by YALI0E00242g and YALI0F02849g and YALI0D20768g and YALI0A09856g. Reaction included due to orthology and bidirectional BLAST with S. cerevisiae gene, added by getModelFromHomology, manual curated grRules
- dihydrolipoamide + NAD → H+ + lipoamide + NADH in the mitochondrion. glycine-cleavage complex (lipoamide) (EC 1.2.4.2, 1.4.4.2, 1.8.1.4, 2.1.2.10, 2.3.1.61), encoded by YALI0E00242g and YALI0F02849g and YALI0D20768g and YALI0A09856g. Reaction included due to orthology and bidirectional BLAST with S. cerevisiae gene, added by getModelFromHomology, manual curated grRules
- 2-oxoglutarate + H+ + lipoamide → carbon dioxide + S(8)-succinyldihydrolipoamide in the mitochondrion. oxoglutarate dehydrogenase (lipoamide) (EC 1.2.4.2, 1.8.1.4, 2.3.1.61), encoded by YALI0E16929g and YALI0D20768g and YALI0E33517g. Reaction included due to bidirectional BLAST with S. cerevisiae gene, added by getModelFromHomology
- coenzyme A + S(8)-succinyldihydrolipoamide → dihydrolipoamide + succinyl-CoA in the mitochondrion. oxoglutarate dehydrogenase (dihydrolipoamide S-succinyltransferase) (EC 1.2.4.2, 1.8.1.4, 2.3.1.61), encoded by YALI0E16929g and YALI0D20768g and YALI0E33517g. Reaction included due to bidirectional BLAST with S. cerevisiae gene, added by getModelFromHomology
- H+ + L-glycine + lipoylprotein → carbon dioxide + S(8)-aminomethyldihydrolipoylprotein in the mitochondrion. glycine-cleavage complex (lipoylprotein) (EC 1.4.4.2, 1.8.1.4, 2.1.2.10), encoded by YALI0E00242g and YALI0F02849g and YALI0D20768g and YALI0A09856g. Reaction included due to orthology and bidirectional BLAST with S. cerevisiae gene, added by getModelFromHomology, manual curated grRules
- S(8)-aminomethyldihydrolipoylprotein + THF → 5,10-methylenetetrahydrofolate + ammonium + dihydrolipoylprotein in the mitochondrion. glycine-cleavage complex (lipoylprotein) (EC 1.4.4.2, 1.8.1.4, 2.1.2.10), encoded by YALI0E00242g and YALI0F02849g and YALI0D20768g and YALI0A09856g. Reaction included due to orthology and bidirectional BLAST with S. cerevisiae gene, added by getModelFromHomology, manual curated grRules
- dihydrolipoylprotein + NAD → H+ + lipoylprotein + NADH in the mitochondrion. glycine-cleavage complex (lipoylprotein) (EC 1.4.4.2, 1.8.1.4, 2.1.2.10), encoded by YALI0E00242g and YALI0F02849g and YALI0D20768g and YALI0A09856g. Reaction included due to orthology and bidirectional BLAST with S. cerevisiae gene, added by getModelFromHomology, manual curated grRules
- L-allothreonine → acetaldehyde + L-glycine in the cytoplasm. L-allo-threonine aldolase (EC 4.1.2.48), encoded by YALI0A21417g. Reaction included due to orthology and bidirectional BLAST with S. cerevisiae gene, added by getModelFromHomology
- L-threonine → 2-oxobutanoate + ammonium in the mitochondrion. L-threonine deaminase (EC 4.3.1.19), encoded by YALI0D02497g. Reaction included due to orthology and bidirectional BLAST with S. cerevisiae gene, added by getModelFromHomology
- 3-phosphoglycerate + NAD → 3-phospho-hydroxypyruvate + H+ + NADH in the cytoplasm. phosphoglycerate dehydrogenase (EC 1.1.1.399, 1.1.1.95), encoded by YALI0F09966g. Reaction included due to orthology and bidirectional BLAST with S. cerevisiae gene, added by getModelFromHomology
- 3-phospho-hydroxypyruvate + L-glutamate → 2-oxoglutarate + 3-phospho-serine in the cytoplasm. phosphoserine transaminase (EC 2.6.1.52), encoded by YALI0F06468g. Reaction included due to orthology and bidirectional BLAST with S. cerevisiae gene, added by getModelFromHomology
- 3-phospho-serine + H2O → L-serine + phosphate in the cytoplasm. phosphoserine phosphatase (L-serine) (EC 3.1.3.3), encoded by YALI0B20438g. Reaction included due to orthology and bidirectional BLAST with S. cerevisiae gene, added by getModelFromHomology
- L-homocysteine + L-serine → H2O + L-cystathionine in the cytoplasm. cystathionine beta-synthase (EC 4.2.1.22), encoded by YALI0E09108g. Reaction included due to orthology and bidirectional BLAST with S. cerevisiae gene, added by getModelFromHomology
- H2O + L-cystathionine → 2-oxobutanoate + ammonium + L-cysteine in the cytoplasm. cystathionine g-lyase (EC 4.4.1.1), encoded by YALI0D00605g or YALI0F05874g.
- L-cysteine + O-succinyl-L-homoserine ⇌ H+ + L-cystathionine + succinate in the cytoplasm. O-succinylhomoserine lyase (L-cysteine) (EC 4.4.1.1), encoded by YALI0D00605g or YALI0F05874g.
- L-serine → ammonium + pyruvate in the cytoplasm. L-serine deaminase (EC 4.3.1.17, 4.3.1.19), encoded by YALI0E10307g. Reaction included due to bidirectional BLAST with S. cerevisiae gene, added by getModelFromHomology
- 1-C-(indol-3-yl)glycerol 3-phosphate + L-serine → glyceraldehyde 3-phosphate + H2O + L-tryptophan in the cytoplasm. tryptophan synthase (indoleglycerol phosphate) (EC 4.2.1.20), encoded by YALI0F24893g. Reaction included due to orthology and bidirectional BLAST with S. cerevisiae gene, added by getModelFromHomology
- L-serine ⇌ D-serine in the cytoplasm. serine racemase (EC 5.1.1.18), encoded by YALI0B19360g. Reaction included from KEGG
- 3-phosphoglycerate ⇌ 2-phospho-D-glyceric acid in the cytoplasm. phosphoglycerate mutase (EC 5.4.2.11), encoded by YALI0B02728g. Reaction included due to orthology and bidirectional BLAST with S. cerevisiae gene, added by getModelFromHomology
- coenzyme A + NAD + pyruvate → acetyl-CoA + carbon dioxide + NADH in the mitochondrion. pyruvate dehydrogenase (EC 1.2.4.1, 1.8.1.4, 2.3.1.12), encoded by YALI0E27005g and YALI0F20702g and YALI0D20768g and YALI0B09845g and YALI0D23683g. Reaction included due to orthology and bidirectional BLAST with S. cerevisiae gene, added by getModelFromHomology, manual curated grRules
- 5,10-methenyl-THF + H2O → 5-formyltetrahydrofolic acid + H+ in the mitochondrion. tetrahydrofolate aminomethyltransferase (EC 1.4.4.2, 1.8.1.4, 2.1.2.10), encoded by YALI0E00242g and YALI0F02849g and YALI0D20768g and YALI0A09856g. Reaction included due to orthology and bidirectional BLAST with S. cerevisiae gene, added by getModelFromHomology, manual curated grRules
- sedoheptulose 1,7-bisphosphate → phosphate + sedoheptulose 7-phosphate in the cytoplasm. sedoheptulose bisphosphatase (EC 3.1.3.37), encoded by YALI0D09229g. Reaction included due to orthology and bidirectional BLAST with S. cerevisiae gene, added by getModelFromHomology

Genes: YALI0F23221g, YALI0C06083g, YALI0E16643g, YALI0D11704g, YALI0D13596g, YALI0E09108g, YALI0D00605g, YALI0F05874g, YALI0B02728g, YALI0E00242g, YALI0F02849g, YALI0D20768g, YALI0A09856g, YALI0D22484g, YALI0E16346g, YALI0D01089g, YALI0F13453g, YALI0A21417g, YALI0C07414g, YALI0E10307g, YALI0D02497g, YALI0E16929g, YALI0E33517g, YALI0F09966g, YALI0B20438g, YALI0F06468g, YALI0E27005g, YALI0F20702g, YALI0B09845g, YALI0D23683g, YALI0F24893g, YALI0D09229g, YALI0B19360g